Purine catabolism in Roseburia inulinivorans DSM 16841
Subsystem of AGORA2 Roseburia inulinivorans DSM 16841, a genome-scale metabolic model of Roseburia inulinivorans DSM 16841, version 2.01. It holds 9 reactions and 6 genes.

1. 5aizc decarboxylase (5AIZCDC), EC 4.1.1.21
   5-amino-1-(5-phospho-D-ribosyl)imidazole-4-carboxylate + H+ -> 5-amino-1-(5-phospho-D-ribosyl)imidazole + CO2  (cytosol)
   Genes: 622312.4.peg.2027
   MetaNetX MNXR81638

2. 5-Nucleotidase (IMP) (NTD11), EC 3.1.3.5, 3.1.3.99
   H2O + IMP -> Inosine + phosphate  (cytosol)
   Genes: 622312.4.peg.780
   Rhea 27721; KEGG R01126; MetaNetX MNXR102030

3. Purine-Nucleoside Phosphorylase (Inosine) (PUNP5), EC 2.4.2.1, 2.4.2.15
   Inosine + phosphate <-> Hypoxanthine + alpha-D-Ribose 1-phosphate  (cytosol)
   Genes: 622312.4.peg.37
   Rhea 27649; KEGG R01863; MetaNetX MNXR103347

4. Purine-Nucleoside Phosphorylase (Deoxyinosine) (PUNP6), EC 2.4.2.1, 2.4.2.4
   Deoxyinosine + phosphate <-> 2-Deoxy-D-ribose 1-phosphate + Hypoxanthine  (cytosol)
   Genes: 622312.4.peg.37
   Rhea 27753; KEGG R02748; MetaNetX MNXR103348

5. Purine-Nucleoside Phosphorylase (Deoxyadenosine) (PUNP2), EC 2.4.2.1
   2-deoxyadenosine + phosphate <-> 2-Deoxy-D-ribose 1-phosphate + Adenine  (cytosol)
   Genes: 622312.4.peg.37
   Rhea 27745; KEGG R02557; MetaNetX MNXR103344

6. Purine-Nucleoside Phosphorylase (Deoxyguanosine) (PUNP4), EC 2.4.2.1, 2.4.2.4
   Deoxyguanosine + phosphate <-> 2-Deoxy-D-ribose 1-phosphate + Guanine  (cytosol)
   Genes: 622312.4.peg.37
   Rhea 27741; KEGG R01969; MetaNetX MNXR103346

7. Purine-Nucleoside Phosphorylase (Guanosine) (PUNP3), EC 2.4.2.1, 2.4.2.15
   Guanosine + phosphate <-> Guanine + alpha-D-Ribose 1-phosphate  (cytosol)
   Genes: 622312.4.peg.37
   Rhea 13236; KEGG R02147; MetaNetX MNXR103345

8. xanthine phosphoribosyltransferase (XPPT), EC 2.4.2.22, 2.4.2.8
   5-Phospho-alpha-D-ribose 1-diphosphate + Xanthine -> Diphosphate + Xanthosine 5-phosphate  (cytosol)
   Genes: 622312.4.3378.peg
   KEGG R02142; MetaNetX MNXR105243

9. Xanthine phosphoribosyltransferase, reversible (XPPTr), EC 2.4.2.22, 2.4.2.8
   Diphosphate + Xanthosine 5-phosphate <-> 5-Phospho-alpha-D-ribose 1-diphosphate + Xanthine  (cytosol)
   Genes: 622312.4.peg.1351 or 622312.4.peg.3378
   MetaNetX MNXR70076